iJN1411final (janisshin/fitPerturbData): Alternate Carbon and Nitrogen source  Dipeptide Metabolism
Organism: Pseudomonas putida KT2440
24 reactions and 7 genes.

1. 1 Pyrroline 2 carboxylate cyclation
   5 Amino 2 oxopentanoate ⇌ 1 Pyrroline 2 carboxylate + H + H2O  (cytosol)
   Genes: PP_s0001

2. aminopeptidase Ala His, EC 3.4.11.2
   L alaninylhistidine + H2O → L Alanine + L Histidine  (cytosol)
   Genes: PP_0980 or PP_2017

3. B alanine pyruvate aminotransferase, EC 2.6.1.18
   beta Alanine + Pyruvate ⇌ L Alanine + Malonate semialdehyde  (cytosol)
   Genes: PP_0596

4. methylmalonate semialdehyde dehydrogenase malonic semialdehyde, EC 1.2.1.27
   CoA + Malonate semialdehyde + NAD+ → Acetyl CoA + CO2 + Nicotinamide adenine dinucleotide reduced  (cytosol)
   Genes: PP_0597

5. aminopeptidase Ala Leu, EC 3.4.11.2
   L alaninylleucine + H2O → L Alanine + L Leucine  (cytosol)
   Genes: PP_0980 or PP_2017

6. aminopeptidase Ala Thr, EC 3.4.11.2
   L alaninylthreonine + H2O → L Alanine + L Threonine  (cytosol)
   Genes: PP_0980 or PP_2017

7. aminopeptidase Ala Trp, EC 3.4.11.2
   L alaninyltryptophan + H2O → L Alanine + L Tryptophan  (cytosol)
   Genes: PP_0980 or PP_2017

8. alanyl aminopeptidase cys gly, EC 3.4.11.2
   Cys Gly + H2O → L Cysteine + Glycine  (cytosol)
   Genes: PP_2017 or PP_0980

9. aminopeptidase Gly Gly, EC 3.4.11.2
   Glycylglycine + H2O → 2 Glycine  (cytosol)
   Genes: PP_0980 or PP_2017

10. aminopeptidase Gly Gln, EC 3.4.11.2
   L glycinylglutamine + H2O → L Glutamine + Glycine  (cytosol)
   Genes: PP_0980 or PP_2017

11. aminopeptidase Gly Glu, EC 3.4.11.2
   L glycinylglutamate + H2O → L Glutamate + Glycine  (cytosol)
   Genes: PP_0980 or PP_2017

12. aminopeptidase Gly Met, EC 3.4.11.2
   L Glycinylmethionine + H2O → Glycine + L Methionine  (cytosol)
   Genes: PP_0980 or PP_2017

13. aminopeptidase Gly Phe, EC 3.4.11.2
   Glycyl L phenylalanin + H2O → Glycine + L Phenylalanine  (cytosol)
   Genes: PP_2017 or PP_0980

14. aminopeptidase Gly Ser, EC 3.4.11.2
   L glycinylserine + H2O → Glycine + L Serine  (cytosol)
   Genes: PP_0980 or PP_2017

15. aminopeptidase His Gly, EC 3.4.11.2
   H2O + L histidinylglycine → Glycine + L Histidine  (cytosol)
   Genes: PP_0980 or PP_2017

16. aminopeptidase His His, EC 3.4.11.2
   H2O + L histidinylhistidine → 2 L Histidine  (cytosol)
   Genes: PP_0980 or PP_2017

17. aminopeptidase LeuLeu, EC 3.4.11.2
   H2O + leucyl leucine → 2 L Leucine  (cytosol)
   Genes: PP_0980 or PP_2017

18. aminopeptidase pro gly, EC 3.4.11.2
   H2O + L Prolinylglycine → Glycine + L Proline  (cytosol)
   Genes: PP_0980 or PP_2017

19. beta Alaninamide amidohydrolase
   beta Alaninamide + H2O → beta Alanine + Ammonium  (cytosol)
   Genes: PP_3846 or PP_3844

20. beta alanine L alanine dipeptidase
   beta alanyl L alanine + H2O → D Alanine + L Alanine  (cytosol)
   Genes: PP_3844

21. beta alanine beta alanine dipeptidase
   beta alanyl beta alanine + H2O → 2 D Alanine  (cytosol)
   Genes: PP_3844

22. beta alanine L glycine dipeptidase
   beta alanyl L glycine + H2O → D Alanine + Glycine  (cytosol)
   Genes: PP_3844

23. beta alanine L leucine dipeptidase
   beta alanyl L leucine + H2O → D Alanine + L Leucine  (cytosol)
   Genes: PP_3844

24. L alanyl gamma L glutamate peptidase, EC 3.4.13.18
   L alanine L glutamate + H2O → L Alanine + L Glutamate  (cytosol)
   Genes: PP_0980 or PP_2017